One subsystem of 2025-01-21-gap-filled-all-sequential (C-CoMP-STC/GEM-mit1002), a genome-scale metabolic model of an organism or community that the file does not name: 7 reactions and 3 genes.
The model file names no subsystems; reactions are grouped by the subsystem or pathway that their identifiers have in BiGG, VMH, KEGG or MetaCyc, so a group may be only a fragment of its pathway.

reaction | equation | compartment | EC | gene rule | PMID
pyridoxine 5'-phosphate synthase | 1-deoxy-D-xylulose5-phosphate + 3-Amino-2-oxopropyl phosphate => 2 H2O + Phosphate + H+ + Pyridoxine phosphate | cytosol | 2.6.99.2 | 771_gene | -
Pyridoxine 5-phosphate:oxygen oxidoreductase (deaminating) | O2 + Pyridoxine phosphate => Pyridoxal phosphate + H2O2 | cytosol | 1.4.3.5 | 1672_gene | -
D-erythrose 4-phosphate:NAD+ oxidoreductase | H2O + NAD + D-Erythrose4-phosphate => NADH + 2 H+ + 4-Phosphoerythronate | cytosol | 1.2.1.72 | 840_gene | -
4-phospho-D-erythronate:NAD+ 2-oxidoreductase | NAD + 4-Phosphoerythronate => 2-Oxo-3-hydroxy-4-phosphobutanoate + NADH + H+ | cytosol | 1.1.1.290 | - | -
O-Phospho-4-hydroxy-L-threonine:2-oxoglutarate aminotransferase | L-Glutamate + 2-Oxo-3-hydroxy-4-phosphobutanoate => 4-(Phosphonooxy)-threonine + 2-Oxoglutarate | cytosol | 2.6.1.52 | - | -
Pyridoxamine-5'-phosphate:oxygen oxidoreductase (deaminating) | H2O + O2 + Pyridoxamine phosphate => NH3 + Pyridoxal phosphate + H2O2 | cytosol | 1.4.3.5 | 1672_gene | -
ATP:pyridoxine 5'-phosphotransferase | ATP + Pyridoxol => ADP + H+ + Pyridoxine phosphate | cytosol | 2.7.1.-, 2.7.1.35 | - | -

Subsystem: Vitamin B6 metabolism